One subsystem of AGORA2 Escherichia coli KTE57, a genome-scale metabolic model of Escherichia coli KTE57, version 2.01: 5 reactions and 7 genes.

1. Propanoate:CoA ligase (AMP-forming) irreversible
   ATP + proton + Propionate → Propinol adenylate + Diphosphate  (cytosol)
   Genes: WP_000078222.1 or A1SM_RS23410

2. Propinol Adenylate:Coa Ligase (AMP-Forming) Ec:6.2.1.17 Ec:6.2.1.1
   Propinol adenylate + Coenzyme A ⇌ AMP + proton + Propanoyl-CoA  (cytosol)
   Genes: WP_000078222.1 or A1SM_RS23410

3. ATP:(R)-Glycerate 3-Phosphotransferase Ec:2.7.1.31
   ATP + D-glycerate → 3-Phospho-D-glycerate + ADP + proton  (cytosol)
   Genes: A1SM_RS14670 or (A1SM_RS04820 or A1SM_RS09335 or WP_001296097.1)

4. Isocitrate:NADP+ Oxidoreductase (Decarboxylating) Ec:1.1.1.42
   Isocitrate + Nicotinamide adenine dinucleotide phosphate ⇌ oxalatosuccinate(3-) + proton + Nicotinamide adenine dinucleotide phosphate - reduced  (cytosol)
   Genes: A1SM_RS11905

5. Oxalosuccinate:NADP+ Oxidoreductase (Decarboxylating) Ec:1.1.1.42
   oxalatosuccinate(3-) + proton → 2-Oxoglutarate + Carbon dioxide  (cytosol)
   Genes: A1SM_RS11905

Subsystem: Unassigned